One subsystem of SRR9219929.asm1 (Gibbons-Lab/2021_microbiome_course_data), a genome-scale metabolic model of an organism or community that the file does not name: 5 reactions and 3 genes.
The model file names no subsystems; reactions are grouped by the subsystem or pathway that their identifiers have in BiGG, VMH, KEGG or MetaCyc, so a group may be only a fragment of its pathway.

- Betaine aldehyde + H2O + NADP+ => Glycine betaine + 2 H+ + NADPH in the cytosol. Betaine-aldehyde dehydrogenase (EC 1.2.1.8), no gene assigned.
- Glycine betaine + H2O + O2 => N,N-Dimethylglycine + Formaldehyde + Hydrogen peroxide in the cytosol. Glycine betaine demethylase, encoded by k141_42_25.
- N,N-Dimethylglycine + H2O + NAD+ <=> Formaldehyde + H+ + NADH + Sarcosine in the cytosol. Dimethylglycine dehydrogenase, encoded by k141_243_20.
- O2 + Sarcosine + 5,6,7,8-Tetrahydrofolate => Glycine + Hydrogen peroxide + 5,10-Methylenetetrahydrofolate in the cytosol. Sarcosine oxidase  tetrahydrofolate dependent, no gene assigned.
- Choline sulfate + H2O => Choline + H+ + Sulfate in the cytosol. CHOLINE-SULFATASE-RXN (EC 3.1.6.6), encoded by k141_271_39.

Subsystem: Alternate Carbon and Nitrogen source, Amines and Polyamines Metabolism